Metabolic pathways - Arvicanthis niloticus (African grass rat) (part 1 of 14)
KEGG pathway anu01100
Organism: Arvicanthis niloticus (African grass rat) (Eukaryotes > Animals > Mammals > Rodents)
Derived from the reference map by orthology, which does not show that the pathway is active here.
Class: Pathway map

[Fatty acid biosynthesis, elongation (module M00083, complete in this genome)]
(1) Acetyl-[acyl-carrier protein] + Malonyl-[acyl-carrier protein] <=> Acetoacetyl-[acp]. Acetyl-[acyl-carrier protein] + Malonyl-[acyl-carrier protein] <=> Acetoacetyl-[acp] + CO2 + Acyl-carrier protein (R04355, EC 2.3.1.179, 2.3.1.85). Catalysed by fatty acid synthase, animal type: Fasn (117710072); 3-oxoacyl-[acyl-carrier-protein] synthase II: Oxsm (117705001).
(2) Acetoacetyl-[acp] <=> (3R)-3-Hydroxybutanoyl-[acyl-carrier protein]. (3R)-3-Hydroxybutanoyl-[acyl-carrier protein] + NADP+ <=> Acetoacetyl-[acp] + NADPH + H+ (R04533, EC 2.3.1.85, 1.1.1.-). Catalysed by fatty acid synthase, animal type: Fasn; carbonyl reductase 4 / 3-oxoacyl-[acyl-carrier protein] reductase beta subunit: Cbr4 (117721251).
(3) (3R)-3-Hydroxybutanoyl-[acyl-carrier protein] <=> But-2-enoyl-[acyl-carrier protein]. (3R)-3-Hydroxybutanoyl-[acyl-carrier protein] <=> But-2-enoyl-[acyl-carrier protein] + H2O (R04428, EC 2.3.1.85, 4.2.1.-). Catalysed by fatty acid synthase, animal type: Fasn; 3-hydroxyacyl-thioester dehydratase, animal type: Htd2 (117705013).
(4) But-2-enoyl-[acyl-carrier protein] <=> Butyryl-[acp]. Butyryl-[acp] + NADP+ <=> But-2-enoyl-[acyl-carrier protein] + NADPH + H+ (R04430, EC 2.3.1.85, 1.3.1.-). Catalysed by fatty acid synthase, animal type: Fasn; mitochondrial enoyl-[acyl-carrier protein] reductase / trans-2-enoyl-CoA reductase: Mecr (117708166).
(5) Butyryl-[acp] + Malonyl-[acyl-carrier protein] <=> 3-Oxohexanoyl-[acp]. Butyryl-[acp] + Malonyl-[acyl-carrier protein] <=> 3-Oxohexanoyl-[acp] + CO2 + Acyl-carrier protein (R04952, EC 2.3.1.179, 2.3.1.85). Catalysed by fatty acid synthase, animal type: Fasn; 3-oxoacyl-[acyl-carrier-protein] synthase II: Oxsm.
(6) 3-Oxohexanoyl-[acp] <=> (3R)-3-Hydroxyhexanoyl-[acyl-carrier protein]. (3R)-3-Hydroxyhexanoyl-[acyl-carrier protein] + NADP+ <=> 3-Oxohexanoyl-[acp] + NADPH + H+ (R04953, EC 2.3.1.85, 1.1.1.-). Catalysed by fatty acid synthase, animal type: Fasn; carbonyl reductase 4 / 3-oxoacyl-[acyl-carrier protein] reductase beta subunit: Cbr4.
(7) (3R)-3-Hydroxyhexanoyl-[acyl-carrier protein] <=> trans-Hex-2-enoyl-[acp]. (3R)-3-Hydroxyhexanoyl-[acyl-carrier protein] <=> trans-Hex-2-enoyl-[acp] + H2O (R04954, EC 2.3.1.85, 4.2.1.-). Catalysed by fatty acid synthase, animal type: Fasn; 3-hydroxyacyl-thioester dehydratase, animal type: Htd2.
(8) trans-Hex-2-enoyl-[acp] <=> Hexanoyl-[acp]. Hexanoyl-[acp] + NADP+ <=> trans-Hex-2-enoyl-[acp] + NADPH + H+ (R04956, EC 2.3.1.85, 1.3.1.-). Catalysed by fatty acid synthase, animal type: Fasn; mitochondrial enoyl-[acyl-carrier protein] reductase / trans-2-enoyl-CoA reductase: Mecr.
(9) Hexanoyl-[acp] + Malonyl-[acyl-carrier protein] <=> 3-Oxooctanoyl-[acp]. Hexanoyl-[acp] + Malonyl-[acyl-carrier protein] <=> 3-Oxooctanoyl-[acp] + CO2 + Acyl-carrier protein (R04957, EC 2.3.1.179, 2.3.1.85). Catalysed by fatty acid synthase, animal type: Fasn; 3-oxoacyl-[acyl-carrier-protein] synthase II: Oxsm.
(10) 3-Oxooctanoyl-[acp] <=> (3R)-3-Hydroxyoctanoyl-[acyl-carrier protein]. (3R)-3-Hydroxyoctanoyl-[acyl-carrier protein] + NADP+ <=> 3-Oxooctanoyl-[acp] + NADPH + H+ (R04536, EC 2.3.1.85, 1.1.1.-). Catalysed by fatty acid synthase, animal type: Fasn; carbonyl reductase 4 / 3-oxoacyl-[acyl-carrier protein] reductase beta subunit: Cbr4.
(11) (3R)-3-Hydroxyoctanoyl-[acyl-carrier protein] <=> trans-Oct-2-enoyl-[acp]. (3R)-3-Hydroxyoctanoyl-[acyl-carrier protein] <=> trans-Oct-2-enoyl-[acp] + H2O (R04537, EC 2.3.1.85, 4.2.1.-). Catalysed by fatty acid synthase, animal type: Fasn; 3-hydroxyacyl-thioester dehydratase, animal type: Htd2.
(12) trans-Oct-2-enoyl-[acp] <=> Octanoyl-[acp]. Octanoyl-[acp] + NADP+ <=> trans-Oct-2-enoyl-[acp] + NADPH + H+ (R04959, EC 2.3.1.85, 1.3.1.-). Catalysed by fatty acid synthase, animal type: Fasn; mitochondrial enoyl-[acyl-carrier protein] reductase / trans-2-enoyl-CoA reductase: Mecr.
(13) Octanoyl-[acp] + Malonyl-[acyl-carrier protein] <=> 3-Oxodecanoyl-[acp]. Octanoyl-[acp] + Malonyl-[acyl-carrier protein] <=> 3-Oxodecanoyl-[acp] + CO2 + Acyl-carrier protein (R04960, EC 2.3.1.179, 2.3.1.85). Catalysed by fatty acid synthase, animal type: Fasn; 3-oxoacyl-[acyl-carrier-protein] synthase II: Oxsm.
(14) 3-Oxodecanoyl-[acp] <=> (3R)-3-Hydroxydecanoyl-[acyl-carrier protein]. (3R)-3-Hydroxydecanoyl-[acyl-carrier protein] + NADP+ <=> 3-Oxodecanoyl-[acp] + NADPH (R04534, EC 2.3.1.85, 1.1.1.-). Catalysed by fatty acid synthase, animal type: Fasn; carbonyl reductase 4 / 3-oxoacyl-[acyl-carrier protein] reductase beta subunit: Cbr4.
(15) (3R)-3-Hydroxydecanoyl-[acyl-carrier protein] <=> trans-Dec-2-enoyl-[acp]. (3R)-3-Hydroxydecanoyl-[acyl-carrier protein] <=> trans-Dec-2-enoyl-[acp] + H2O (R04535, EC 2.3.1.85, 4.2.1.-). Catalysed by fatty acid synthase, animal type: Fasn; 3-hydroxyacyl-thioester dehydratase, animal type: Htd2.
(16) trans-Dec-2-enoyl-[acp] <=> Decanoyl-[acp]. Decanoyl-[acp] + NADP+ <=> trans-Dec-2-enoyl-[acp] + NADPH + H+ (R04962, EC 2.3.1.85, 1.3.1.-). Catalysed by fatty acid synthase, animal type: Fasn; mitochondrial enoyl-[acyl-carrier protein] reductase / trans-2-enoyl-CoA reductase: Mecr.
(17) Decanoyl-[acp] + Malonyl-[acyl-carrier protein] <=> 3-Oxododecanoyl-[acp]. Decanoyl-[acp] + Malonyl-[acyl-carrier protein] <=> 3-Oxododecanoyl-[acp] + CO2 + Acyl-carrier protein (R04963, EC 2.3.1.179, 2.3.1.85). Catalysed by fatty acid synthase, animal type: Fasn; 3-oxoacyl-[acyl-carrier-protein] synthase II: Oxsm.
(18) 3-Oxododecanoyl-[acp] <=> (3R)-3-Hydroxydodecanoyl-[acyl-carrier protein]. (3R)-3-Hydroxydodecanoyl-[acyl-carrier protein] + NADP+ <=> 3-Oxododecanoyl-[acp] + NADPH + H+ (R04964, EC 2.3.1.85, 1.1.1.-). Catalysed by fatty acid synthase, animal type: Fasn; carbonyl reductase 4 / 3-oxoacyl-[acyl-carrier protein] reductase beta subunit: Cbr4.
(19) (3R)-3-Hydroxydodecanoyl-[acyl-carrier protein] <=> trans-Dodec-2-enoyl-[acp]. (3R)-3-Hydroxydodecanoyl-[acyl-carrier protein] <=> trans-Dodec-2-enoyl-[acp] + H2O (R04965, EC 2.3.1.85, 4.2.1.-). Catalysed by fatty acid synthase, animal type: Fasn; 3-hydroxyacyl-thioester dehydratase, animal type: Htd2.
(20) trans-Dodec-2-enoyl-[acp] <=> Dodecanoyl-[acyl-carrier protein]. Dodecanoyl-[acyl-carrier protein] + NADP+ <=> trans-Dodec-2-enoyl-[acp] + NADPH + H+ (R04725, EC 2.3.1.85, 1.3.1.-). Catalysed by fatty acid synthase, animal type: Fasn; mitochondrial enoyl-[acyl-carrier protein] reductase / trans-2-enoyl-CoA reductase: Mecr.
(21) Dodecanoyl-[acyl-carrier protein] + Malonyl-[acyl-carrier protein] <=> 3-Oxotetradecanoyl-[acp]. Dodecanoyl-[acyl-carrier protein] + Malonyl-[acyl-carrier protein] <=> 3-Oxotetradecanoyl-[acp] + CO2 + Acyl-carrier protein (R04726, EC 2.3.1.179, 2.3.1.85). Catalysed by fatty acid synthase, animal type: Fasn; 3-oxoacyl-[acyl-carrier-protein] synthase II: Oxsm.
(22) 3-Oxotetradecanoyl-[acp] <=> (3R)-3-Hydroxytetradecanoyl-[acyl-carrier protein]. (3R)-3-Hydroxytetradecanoyl-[acyl-carrier protein] + NADP+ <=> 3-Oxotetradecanoyl-[acp] + NADPH + H+ (R04566, EC 2.3.1.85, 1.1.1.-). Catalysed by fatty acid synthase, animal type: Fasn; carbonyl reductase 4 / 3-oxoacyl-[acyl-carrier protein] reductase beta subunit: Cbr4.
(23) (3R)-3-Hydroxytetradecanoyl-[acyl-carrier protein] <=> trans-Tetradec-2-enoyl-[acp]. (3R)-3-Hydroxytetradecanoyl-[acyl-carrier protein] <=> trans-Tetradec-2-enoyl-[acp] + H2O (R04568, EC 2.3.1.85, 4.2.1.-). Catalysed by fatty acid synthase, animal type: Fasn; 3-hydroxyacyl-thioester dehydratase, animal type: Htd2.
(24) trans-Tetradec-2-enoyl-[acp] <=> Tetradecanoyl-[acp]. Tetradecanoyl-[acp] + NADP+ <=> trans-Tetradec-2-enoyl-[acp] + NADPH + H+ (R04967, EC 2.3.1.85, 1.3.1.-). Catalysed by fatty acid synthase, animal type: Fasn; mitochondrial enoyl-[acyl-carrier protein] reductase / trans-2-enoyl-CoA reductase: Mecr.
(25) Tetradecanoyl-[acp] + Malonyl-[acyl-carrier protein] <=> 3-Oxohexadecanoyl-[acp]. Tetradecanoyl-[acp] + Malonyl-[acyl-carrier protein] <=> 3-Oxohexadecanoyl-[acp] + CO2 + Acyl-carrier protein (R04968, EC 2.3.1.179, 2.3.1.85). Catalysed by fatty acid synthase, animal type: Fasn; 3-oxoacyl-[acyl-carrier-protein] synthase II: Oxsm.
(26) 3-Oxohexadecanoyl-[acp] <=> (3R)-3-Hydroxypalmitoyl-[acyl-carrier protein]. (3R)-3-Hydroxypalmitoyl-[acyl-carrier protein] + NADP+ <=> 3-Oxohexadecanoyl-[acp] + NADPH + H+ (R04543, EC 2.3.1.85, 1.1.1.-). Catalysed by fatty acid synthase, animal type: Fasn; carbonyl reductase 4 / 3-oxoacyl-[acyl-carrier protein] reductase beta subunit: Cbr4.
(27) (3R)-3-Hydroxypalmitoyl-[acyl-carrier protein] <=> trans-Hexadec-2-enoyl-[acp]. (3R)-3-Hydroxypalmitoyl-[acyl-carrier protein] <=> trans-Hexadec-2-enoyl-[acp] + H2O (R04544, EC 2.3.1.85, 4.2.1.-). Catalysed by fatty acid synthase, animal type: Fasn; 3-hydroxyacyl-thioester dehydratase, animal type: Htd2.
(28) trans-Hexadec-2-enoyl-[acp] <=> Hexadecanoyl-[acp]. Hexadecanoyl-[acp] + NADP+ <=> trans-Hexadec-2-enoyl-[acp] + NADPH + H+ (R04970, EC 2.3.1.85, 1.3.1.-). Catalysed by fatty acid synthase, animal type: Fasn; mitochondrial enoyl-[acyl-carrier protein] reductase / trans-2-enoyl-CoA reductase: Mecr.

[beta-Oxidation (module M00087, complete in this genome)]
(1) Palmitoyl-CoA <=> trans-Hexadec-2-enoyl-CoA. Palmitoyl-CoA + FAD <=> trans-Hexadec-2-enoyl-CoA + FADH2 (R01279, EC 1.3.3.6, 1.3.8.7, 1.3.8.8, 1.3.8.9). Catalysed by acyl-CoA oxidase: Acox1 (117710130), Acox3 (117712857), 117718004; acyl-CoA dehydrogenase: Acadm (117707242); long-chain-acyl-CoA dehydrogenase: Acadl (117706257); very long chain acyl-CoA dehydrogenase: Acadvl (117711753).
(2) trans-Hexadec-2-enoyl-CoA <=> (S)-3-Hydroxyhexadecanoyl-CoA. (S)-3-Hydroxyhexadecanoyl-CoA <=> trans-Hexadec-2-enoyl-CoA + H2O (R04738, EC 4.2.1.17). Catalysed by enoyl-CoA hydratase: Echs1 (117713582); enoyl-CoA hydratase / 3-hydroxyacyl-CoA dehydrogenase / 3,2-trans-enoyl-CoA isomerase: 117702132, Ehhadh (117717517); enoyl-CoA hydratase / long-chain 3-hydroxyacyl-CoA dehydrogenase: Hadha (117716963).
(3) (S)-3-Hydroxyhexadecanoyl-CoA <=> 3-Oxopalmitoyl-CoA. (S)-3-Hydroxyhexadecanoyl-CoA + NAD+ <=> 3-Oxopalmitoyl-CoA + NADH + H+ (R04737, EC 1.1.1.211, 1.1.1.35). Catalysed by enoyl-CoA hydratase / 3-hydroxyacyl-CoA dehydrogenase / 3,2-trans-enoyl-CoA isomerase: 117702132, Ehhadh; enoyl-CoA hydratase / long-chain 3-hydroxyacyl-CoA dehydrogenase: Hadha.
(4) 3-Oxopalmitoyl-CoA <=> Tetradecanoyl-CoA + Acetyl-CoA. Tetradecanoyl-CoA + Acetyl-CoA <=> CoA + 3-Oxopalmitoyl-CoA (R03991, EC 2.3.1.16). Catalysed by acetyl-CoA acyltransferase 2: Acaa2 (117720173); acetyl-CoA acyltransferase: Hadhb (117716893); acetyl-CoA acyltransferase 1: 117693387, Acaa1 (117693733).
(5) Tetradecanoyl-CoA <=> trans-Tetradec-2-enoyl-CoA. Tetradecanoyl-CoA + FAD <=> trans-Tetradec-2-enoyl-CoA + FADH2 (R03990, EC 1.3.3.6, 1.3.8.7, 1.3.8.8, 1.3.8.9). Catalysed by acyl-CoA oxidase: Acox1, Acox3, 117718004; acyl-CoA dehydrogenase: Acadm; long-chain-acyl-CoA dehydrogenase: Acadl; very long chain acyl-CoA dehydrogenase: Acadvl.
(6) trans-Tetradec-2-enoyl-CoA <=> (S)-3-Hydroxytetradecanoyl-CoA. (S)-3-Hydroxytetradecanoyl-CoA <=> trans-Tetradec-2-enoyl-CoA + H2O (R04740, EC 4.2.1.17). Catalysed by enoyl-CoA hydratase: Echs1; enoyl-CoA hydratase / 3-hydroxyacyl-CoA dehydrogenase / 3,2-trans-enoyl-CoA isomerase: 117702132, Ehhadh; enoyl-CoA hydratase / long-chain 3-hydroxyacyl-CoA dehydrogenase: Hadha.
(7) (S)-3-Hydroxytetradecanoyl-CoA <=> 3-Oxotetradecanoyl-CoA. (S)-3-Hydroxytetradecanoyl-CoA + NAD+ <=> 3-Oxotetradecanoyl-CoA + NADH (R04739, EC 1.1.1.211, 1.1.1.35). Catalysed by enoyl-CoA hydratase / 3-hydroxyacyl-CoA dehydrogenase / 3,2-trans-enoyl-CoA isomerase: 117702132, Ehhadh; enoyl-CoA hydratase / long-chain 3-hydroxyacyl-CoA dehydrogenase: Hadha.
(8) 3-Oxotetradecanoyl-CoA <=> Lauroyl-CoA + Acetyl-CoA. Lauroyl-CoA + Acetyl-CoA <=> CoA + 3-Oxotetradecanoyl-CoA (R03858, EC 2.3.1.16). Catalysed by acetyl-CoA acyltransferase 2: Acaa2; acetyl-CoA acyltransferase: Hadhb; acetyl-CoA acyltransferase 1: 117693387, Acaa1.
(9) Lauroyl-CoA <=> 2-trans-Dodecenoyl-CoA. Lauroyl-CoA + FAD <=> 2-trans-Dodecenoyl-CoA + FADH2 (R03857, EC 1.3.3.6, 1.3.8.7, 1.3.8.8). Catalysed by acyl-CoA oxidase: Acox1, Acox3, 117718004; acyl-CoA dehydrogenase: Acadm; long-chain-acyl-CoA dehydrogenase: Acadl.
(10) 2-trans-Dodecenoyl-CoA <=> (S)-3-Hydroxydodecanoyl-CoA. (S)-3-Hydroxydodecanoyl-CoA <=> 2-trans-Dodecenoyl-CoA + H2O (R04170, EC 4.2.1.17). Catalysed by enoyl-CoA hydratase: Echs1; enoyl-CoA hydratase / 3-hydroxyacyl-CoA dehydrogenase / 3,2-trans-enoyl-CoA isomerase: 117702132, Ehhadh; enoyl-CoA hydratase / long-chain 3-hydroxyacyl-CoA dehydrogenase: Hadha.
(11) (S)-3-Hydroxydodecanoyl-CoA <=> 3-Oxododecanoyl-CoA. (S)-3-Hydroxydodecanoyl-CoA + NAD+ <=> 3-Oxododecanoyl-CoA + NADH + H+ (R04741, EC 1.1.1.211, 1.1.1.35). Catalysed by enoyl-CoA hydratase / 3-hydroxyacyl-CoA dehydrogenase / 3,2-trans-enoyl-CoA isomerase: 117702132, Ehhadh; enoyl-CoA hydratase / long-chain 3-hydroxyacyl-CoA dehydrogenase: Hadha.
(12) 3-Oxododecanoyl-CoA <=> Decanoyl-CoA + Acetyl-CoA. Decanoyl-CoA + Acetyl-CoA <=> CoA + 3-Oxododecanoyl-CoA (R04742, EC 2.3.1.16). Catalysed by acetyl-CoA acyltransferase 2: Acaa2; acetyl-CoA acyltransferase: Hadhb; acetyl-CoA acyltransferase 1: 117693387, Acaa1.
(13) Decanoyl-CoA <=> trans-Dec-2-enoyl-CoA. Decanoyl-CoA + FAD <=> trans-Dec-2-enoyl-CoA + FADH2 (R04754, EC 1.3.3.6, 1.3.8.7, 1.3.8.8). Catalysed by acyl-CoA oxidase: Acox1, Acox3, 117718004; acyl-CoA dehydrogenase: Acadm; long-chain-acyl-CoA dehydrogenase: Acadl.
(14) trans-Dec-2-enoyl-CoA <=> (S)-Hydroxydecanoyl-CoA. (S)-Hydroxydecanoyl-CoA <=> trans-Dec-2-enoyl-CoA + H2O (R04744, EC 4.2.1.17). Catalysed by enoyl-CoA hydratase: Echs1; enoyl-CoA hydratase / 3-hydroxyacyl-CoA dehydrogenase / 3,2-trans-enoyl-CoA isomerase: 117702132, Ehhadh; enoyl-CoA hydratase / long-chain 3-hydroxyacyl-CoA dehydrogenase: Hadha.
(15) (S)-Hydroxydecanoyl-CoA <=> 3-Oxodecanoyl-CoA. (S)-Hydroxydecanoyl-CoA + NAD+ <=> 3-Oxodecanoyl-CoA + NADH + H+ (R04743, EC 1.1.1.211, 1.1.1.35). Catalysed by enoyl-CoA hydratase / 3-hydroxyacyl-CoA dehydrogenase / 3,2-trans-enoyl-CoA isomerase: 117702132, Ehhadh; enoyl-CoA hydratase / long-chain 3-hydroxyacyl-CoA dehydrogenase: Hadha.
(16) 3-Oxodecanoyl-CoA <=> Octanoyl-CoA + Acetyl-CoA. Octanoyl-CoA + Acetyl-CoA <=> CoA + 3-Oxodecanoyl-CoA (R03778, EC 2.3.1.16). Catalysed by acetyl-CoA acyltransferase 2: Acaa2; acetyl-CoA acyltransferase: Hadhb; acetyl-CoA acyltransferase 1: 117693387, Acaa1.
(17) Octanoyl-CoA <=> trans-Oct-2-enoyl-CoA. Octanoyl-CoA + FAD <=> trans-Oct-2-enoyl-CoA + FADH2 (R03777, EC 1.3.3.6, 1.3.8.7, 1.3.8.8). Catalysed by acyl-CoA oxidase: Acox1, Acox3, 117718004; acyl-CoA dehydrogenase: Acadm; long-chain-acyl-CoA dehydrogenase: Acadl.
(18) trans-Oct-2-enoyl-CoA <=> (S)-3-Hydroxyoctanoyl-CoA. (S)-3-Hydroxyoctanoyl-CoA <=> trans-Oct-2-enoyl-CoA + H2O (R04746, EC 4.2.1.17). Catalysed by enoyl-CoA hydratase: Echs1; enoyl-CoA hydratase / 3-hydroxyacyl-CoA dehydrogenase / 3,2-trans-enoyl-CoA isomerase: 117702132, Ehhadh; enoyl-CoA hydratase / long-chain 3-hydroxyacyl-CoA dehydrogenase: Hadha.
(19) (S)-3-Hydroxyoctanoyl-CoA <=> 3-Oxooctanoyl-CoA. (S)-3-Hydroxyoctanoyl-CoA + NAD+ <=> 3-Oxooctanoyl-CoA + NADH + H+ (R04745, EC 1.1.1.211, 1.1.1.35). Catalysed by enoyl-CoA hydratase / 3-hydroxyacyl-CoA dehydrogenase / 3,2-trans-enoyl-CoA isomerase: 117702132, Ehhadh; enoyl-CoA hydratase / long-chain 3-hydroxyacyl-CoA dehydrogenase: Hadha.
(20) 3-Oxooctanoyl-CoA <=> Hexanoyl-CoA + Acetyl-CoA. Hexanoyl-CoA + Acetyl-CoA <=> CoA + 3-Oxooctanoyl-CoA (R04747, EC 2.3.1.16). Catalysed by acetyl-CoA acyltransferase 2: Acaa2; acetyl-CoA acyltransferase: Hadhb; acetyl-CoA acyltransferase 1: 117693387, Acaa1.
(21) Hexanoyl-CoA <=> trans-Hex-2-enoyl-CoA. Hexanoyl-CoA + FAD <=> trans-Hex-2-enoyl-CoA + FADH2 (R04751, EC 1.3.3.6, 1.3.8.1, 1.3.8.5, 1.3.8.7, 1.3.8.8). Catalysed by acyl-CoA oxidase: Acox1, Acox3, 117718004; butyryl-CoA dehydrogenase: Acads (117698390), Acads (143437614); acyl-CoA dehydrogenase: Acadm; long-chain-acyl-CoA dehydrogenase: Acadl; short-chain 2-methylacyl-CoA dehydrogenase: Acadsb (117713935).
(22) trans-Hex-2-enoyl-CoA <=> (S)-Hydroxyhexanoyl-CoA. (S)-Hydroxyhexanoyl-CoA <=> trans-Hex-2-enoyl-CoA + H2O (R04749, EC 4.2.1.17). Catalysed by enoyl-CoA hydratase: Echs1; enoyl-CoA hydratase / 3-hydroxyacyl-CoA dehydrogenase / 3,2-trans-enoyl-CoA isomerase: 117702132, Ehhadh; enoyl-CoA hydratase / long-chain 3-hydroxyacyl-CoA dehydrogenase: Hadha.
(23) (S)-Hydroxyhexanoyl-CoA <=> 3-Oxohexanoyl-CoA. (S)-Hydroxyhexanoyl-CoA + NAD+ <=> 3-Oxohexanoyl-CoA + NADH + H+ (R04748, EC 1.1.1.211, 1.1.1.35). Catalysed by enoyl-CoA hydratase / 3-hydroxyacyl-CoA dehydrogenase / 3,2-trans-enoyl-CoA isomerase: 117702132, Ehhadh; enoyl-CoA hydratase / long-chain 3-hydroxyacyl-CoA dehydrogenase: Hadha.
(24) 3-Oxohexanoyl-CoA <=> Butanoyl-CoA + Acetyl-CoA. Acetyl-CoA + Butanoyl-CoA <=> CoA + 3-Oxohexanoyl-CoA (R01177, EC 2.3.1.16, 2.3.1.9). Catalysed by acetyl-CoA C-acetyltransferase: Acat1 (117699323), 117700139, 117700241, Acat1 (143439211), 143440053, 143440056; acetyl-CoA acyltransferase 2: Acaa2; acetyl-CoA acyltransferase: Hadhb; acetyl-CoA acyltransferase 1: 117693387, Acaa1.
(25) Butanoyl-CoA <=> Crotonoyl-CoA. Butanoyl-CoA + FAD <=> FADH2 + Crotonoyl-CoA (R01175, EC 1.3.3.6, 1.3.8.1, 1.3.8.7). Catalysed by acyl-CoA oxidase: Acox1, Acox3, 117718004; butyryl-CoA dehydrogenase: Acads; acyl-CoA dehydrogenase: Acadm; short-chain 2-methylacyl-CoA dehydrogenase: Acadsb.
(26) Crotonoyl-CoA <=> (S)-3-Hydroxybutanoyl-CoA. (S)-3-Hydroxybutanoyl-CoA <=> Crotonoyl-CoA + H2O (R03026, EC 4.2.1.17). Catalysed by enoyl-CoA hydratase: Echs1; enoyl-CoA hydratase / 3-hydroxyacyl-CoA dehydrogenase / 3,2-trans-enoyl-CoA isomerase: 117702132, Ehhadh; enoyl-CoA hydratase / long-chain 3-hydroxyacyl-CoA dehydrogenase: Hadha.
(27) (S)-3-Hydroxybutanoyl-CoA <=> Acetoacetyl-CoA. (S)-3-Hydroxybutanoyl-CoA + NAD+ <=> Acetoacetyl-CoA + NADH + H+ (R01975, EC 1.1.1.35). Catalysed by enoyl-CoA hydratase / 3-hydroxyacyl-CoA dehydrogenase / 3,2-trans-enoyl-CoA isomerase: 117702132, Ehhadh.
(28) Acetoacetyl-CoA <=> Acetyl-CoA. 2 Acetyl-CoA <=> CoA + Acetoacetyl-CoA (R00238, EC 2.3.1.16, 2.3.1.9). Catalysed by acetyl-CoA C-acetyltransferase: Acat1, 117700139, 117700241, 143440053, 143440056; acetyl-CoA acyltransferase 2: Acaa2; acetyl-CoA acyltransferase: Hadhb; acetyl-CoA acyltransferase 1: 117693387, Acaa1.

[Fatty acid elongation in mitochondria (module M00085, complete in this genome)]
(1) Acyl-CoA + Acetyl-CoA => 3-Oxoacyl-CoA. Acyl-CoA + Acetyl-CoA <=> CoA + 3-Oxoacyl-CoA (R00391, EC 2.3.1.16). Catalysed by acetyl-CoA acyltransferase 2: Acaa2; acetyl-CoA acyltransferase: Hadhb.
(2) 3-Oxoacyl-CoA => (3S)-3-Hydroxyacyl-CoA. (3S)-3-Hydroxyacyl-CoA + NAD+ <=> 3-Oxoacyl-CoA + NADH + H+ (R01778, EC 1.1.1.211). Catalysed by enoyl-CoA hydratase / long-chain 3-hydroxyacyl-CoA dehydrogenase: Hadha.
(3) (3S)-3-Hydroxyacyl-CoA => trans-2,3-Dehydroacyl-CoA. (3S)-3-Hydroxyacyl-CoA <=> trans-2,3-Dehydroacyl-CoA + H2O (R02685, EC 4.2.1.17). Catalysed by enoyl-CoA hydratase: Echs1; enoyl-CoA hydratase / long-chain 3-hydroxyacyl-CoA dehydrogenase: Hadha.
(4) trans-2,3-Dehydroacyl-CoA => Acyl-CoA. Acyl-CoA + NADP+ <=> trans-2,3-Dehydroacyl-CoA + NADPH + H+ (R07162, EC 1.3.1.38). Catalysed by mitochondrial enoyl-[acyl-carrier protein] reductase / trans-2-enoyl-CoA reductase: Mecr.
(5) From the substrate of step 1: Butanoyl-CoA + Acetyl-CoA <=> 3-Oxohexanoyl-CoA. Reaction R01177 (Acat1, 117700139, 117700241, 143440053, 143440056, Acaa2, Hadhb, 117693387, Acaa1), as in step 24 of module M00087.
(6) 3-Oxohexanoyl-CoA <=> (S)-Hydroxyhexanoyl-CoA. Reaction R04748 (117702132, Ehhadh, Hadha), as in step 23 of module M00087.
(7) (S)-Hydroxyhexanoyl-CoA <=> trans-Hex-2-enoyl-CoA. Reaction R04749 (Echs1, 117702132, Ehhadh, Hadha), as in step 22 of module M00087.
(8) trans-Hex-2-enoyl-CoA <=> Hexanoyl-CoA. trans-Hex-2-enoyl-CoA + NADPH + H+ <=> Hexanoyl-CoA + NADP+ (R06985, EC 1.3.1.38). Catalysed by mitochondrial enoyl-[acyl-carrier protein] reductase / trans-2-enoyl-CoA reductase: Mecr.
(9) Hexanoyl-CoA + Acetyl-CoA <=> 3-Oxooctanoyl-CoA. Reaction R04747 (Acaa2, Hadhb, 117693387, Acaa1), as in step 20 of module M00087.
(10) 3-Oxooctanoyl-CoA <=> (S)-3-Hydroxyoctanoyl-CoA. Reaction R04745 (117702132, Ehhadh, Hadha), as in step 19 of module M00087.
(11) (S)-3-Hydroxyoctanoyl-CoA <=> trans-Oct-2-enoyl-CoA. Reaction R04746 (Echs1, 117702132, Ehhadh, Hadha), as in step 18 of module M00087.
(12) trans-Oct-2-enoyl-CoA <=> Octanoyl-CoA. Octanoyl-CoA + NADP+ <=> trans-Oct-2-enoyl-CoA + NADPH + H+ (R03776, EC 1.3.1.38). Catalysed by mitochondrial enoyl-[acyl-carrier protein] reductase / trans-2-enoyl-CoA reductase: Mecr.
(13) Octanoyl-CoA + Acetyl-CoA <=> 3-Oxodecanoyl-CoA. Reaction R03778 (Acaa2, Hadhb, 117693387, Acaa1), as in step 16 of module M00087.
(14) 3-Oxodecanoyl-CoA <=> (S)-Hydroxydecanoyl-CoA. Reaction R04743 (117702132, Ehhadh, Hadha), as in step 15 of module M00087.
(15) (S)-Hydroxydecanoyl-CoA <=> trans-Dec-2-enoyl-CoA. Reaction R04744 (Echs1, 117702132, Ehhadh, Hadha), as in step 14 of module M00087.
(16) trans-Dec-2-enoyl-CoA <=> Decanoyl-CoA. Decanoyl-CoA + NADP+ <=> trans-Dec-2-enoyl-CoA + NADPH + H+ (R04753, EC 1.3.1.38). Catalysed by mitochondrial enoyl-[acyl-carrier protein] reductase / trans-2-enoyl-CoA reductase: Mecr.
(17) Decanoyl-CoA + Acetyl-CoA <=> 3-Oxododecanoyl-CoA. Reaction R04742 (Acaa2, Hadhb, 117693387, Acaa1), as in step 12 of module M00087.
(18) 3-Oxododecanoyl-CoA <=> (S)-3-Hydroxydodecanoyl-CoA. Reaction R04741 (117702132, Ehhadh, Hadha), as in step 11 of module M00087.
(19) (S)-3-Hydroxydodecanoyl-CoA <=> 2-trans-Dodecenoyl-CoA. Reaction R04170 (Echs1, 117702132, Ehhadh, Hadha), as in step 10 of module M00087.
(20) 2-trans-Dodecenoyl-CoA <=> Lauroyl-CoA. Lauroyl-CoA + NADP+ <=> 2-trans-Dodecenoyl-CoA + NADPH + H+ (R03856, EC 1.3.1.38). Catalysed by mitochondrial enoyl-[acyl-carrier protein] reductase / trans-2-enoyl-CoA reductase: Mecr.
(21) Lauroyl-CoA + Acetyl-CoA <=> 3-Oxotetradecanoyl-CoA. Reaction R03858 (Acaa2, Hadhb, 117693387, Acaa1), as in step 8 of module M00087.
(22) 3-Oxotetradecanoyl-CoA <=> (S)-3-Hydroxytetradecanoyl-CoA. Reaction R04739 (117702132, Ehhadh, Hadha), as in step 7 of module M00087.
(23) (S)-3-Hydroxytetradecanoyl-CoA <=> trans-Tetradec-2-enoyl-CoA. Reaction R04740 (Echs1, 117702132, Ehhadh, Hadha), as in step 6 of module M00087.
(24) trans-Tetradec-2-enoyl-CoA <=> Tetradecanoyl-CoA. Tetradecanoyl-CoA + NADP+ <=> trans-Tetradec-2-enoyl-CoA + NADPH + H+ (R03989, EC 1.3.1.38). Catalysed by mitochondrial enoyl-[acyl-carrier protein] reductase / trans-2-enoyl-CoA reductase: Mecr.
(25) Tetradecanoyl-CoA + Acetyl-CoA <=> 3-Oxopalmitoyl-CoA. Reaction R03991 (Acaa2, Hadhb, 117693387, Acaa1), as in step 4 of module M00087.
(26) 3-Oxopalmitoyl-CoA <=> (S)-3-Hydroxyhexadecanoyl-CoA. Reaction R04737 (117702132, Ehhadh, Hadha), as in step 3 of module M00087.
(27) (S)-3-Hydroxyhexadecanoyl-CoA <=> trans-Hexadec-2-enoyl-CoA. Reaction R04738 (Echs1, 117702132, Ehhadh, Hadha), as in step 2 of module M00087.
(28) trans-Hexadec-2-enoyl-CoA <=> Palmitoyl-CoA. Palmitoyl-CoA + NADP+ <=> trans-Hexadec-2-enoyl-CoA + NADPH + H+ (R01278, EC 1.3.1.38). Catalysed by mitochondrial enoyl-[acyl-carrier protein] reductase / trans-2-enoyl-CoA reductase: Mecr.

[Cholesterol biosynthesis, FPP => cholesterol (module M00101, complete in this genome)]
(1) trans,trans-Farnesyl diphosphate <=> Presqualene diphosphate. 2 trans,trans-Farnesyl diphosphate <=> Diphosphate + Presqualene diphosphate (R00702, EC 2.5.1.21). Catalysed by farnesyl-diphosphate farnesyltransferase: Fdft1 (117705315).
(2) Presqualene diphosphate <=> Squalene. Presqualene diphosphate + NADPH + H+ <=> Diphosphate + Squalene + NADP+ (R02872, EC 2.5.1.21). Catalysed by farnesyl-diphosphate farnesyltransferase: Fdft1.
(3) Squalene <=> (S)-2,3-Epoxysqualene. Squalene + Oxygen + [Reduced NADPH---hemoprotein reductase] <=> (S)-2,3-Epoxysqualene + [Oxidized NADPH---hemoprotein reductase] + H2O (R02874, EC 1.14.14.17). Catalysed by squalene monooxygenase: Sqle (117718991).
(4) (S)-2,3-Epoxysqualene <=> Lanosterol (R03199, EC 5.4.99.7). Catalysed by lanosterol synthase: Lss (117724386).
(5) Lanosterol <=> 4,4-Dimethyl-5alpha-cholesta-8,14,24-trien-3beta-ol. Lanosterol + 3 [Reduced NADPH---hemoprotein reductase] + 3 Oxygen <=> 4,4-Dimethyl-5alpha-cholesta-8,14,24-trien-3beta-ol + Formate + 3 [Oxidized NADPH---hemoprotein reductase] + 4 H2O (R05640, EC 1.14.14.154). Catalysed by sterol 14alpha-demethylase: Cyp51a1 (117720531).
(6) 4,4-Dimethyl-5alpha-cholesta-8,14,24-trien-3beta-ol <=> 14-Demethyllanosterol. 14-Demethyllanosterol + NADP+ <=> 4,4-Dimethyl-5alpha-cholesta-8,14,24-trien-3beta-ol + NADPH + H+ (R05639, EC 1.3.1.70). Catalysed by Delta14-sterol reductase: Tm7sf2 (117710835); Delta14-sterol reductase (lamin-B receptor): Lbr (117721844).
(7) 14-Demethyllanosterol <=> 4alpha-Methylzymosterol-4-carboxylate. 14-Demethyllanosterol + 6 Ferrocytochrome b5 + 3 Oxygen + 6 H+ <=> 4alpha-Methylzymosterol-4-carboxylate + 6 Ferricytochrome b5 + 4 H2O (R07509, EC 1.14.18.9). Catalysed by methylsterol monooxygenase: Msmo1 (117721953).
(8) 4alpha-Methylzymosterol-4-carboxylate <=> 3-Keto-4-methylzymosterol. 4alpha-Methylzymosterol-4-carboxylate + NADP+ <=> 3-Keto-4-methylzymosterol + NADPH + H+ + CO2 (R07494, EC 1.1.1.170). Catalysed by sterol-4alpha-carboxylate 3-dehydrogenase (decarboxylating): Nsdhl (117694449).
(9) 3-Keto-4-methylzymosterol <=> 4alpha-Methylzymosterol. 3-Keto-4-methylzymosterol + NADPH + H+ <=> 4alpha-Methylzymosterol + NADP+ (R07495, EC 1.1.1.270). Catalysed by 17beta-estradiol 17-dehydrogenase / 3beta-hydroxysteroid 3-dehydrogenase: Hsd17b7 (117716536).
(10) 4alpha-Methylzymosterol <=> 4alpha-Carboxy-5alpha-cholesta-8,24-dien-3beta-ol. 4alpha-Methylzymosterol + 6 Ferrocytochrome b5 + 3 Oxygen + 6 H+ <=> 4alpha-Carboxy-5alpha-cholesta-8,24-dien-3beta-ol + 6 Ferricytochrome b5 + 4 H2O (R12403, EC 1.14.18.9). Catalysed by methylsterol monooxygenase: Msmo1.
(11) 4alpha-Carboxy-5alpha-cholesta-8,24-dien-3beta-ol <=> Zymosterone. 4alpha-Carboxy-5alpha-cholesta-8,24-dien-3beta-ol + NADP+ <=> Zymosterone + NADPH + H+ + CO2 (R12404, EC 1.1.1.170). Catalysed by sterol-4alpha-carboxylate 3-dehydrogenase (decarboxylating): Nsdhl.
(12) Zymosterone <=> Zymosterol. Zymosterone + NADPH + H+ <=> Zymosterol + NADP+ (R12405, EC 1.1.1.270). Catalysed by 17beta-estradiol 17-dehydrogenase / 3beta-hydroxysteroid 3-dehydrogenase: Hsd17b7.
(13) Zymosterol <=> 5alpha-Cholest-8-en-3beta-ol. Zymosterol + NADPH + H+ <=> 5alpha-Cholest-8-en-3beta-ol + NADP+ (R07498, EC 1.3.1.72). Catalysed by Delta24-sterol reductase: Dhcr24 (117708641).
(14) 5alpha-Cholest-8-en-3beta-ol <=> Lathosterol. Lathosterol <=> 5alpha-Cholest-8-en-3beta-ol (R03353, EC 5.3.3.5). Catalysed by cholestenol Delta-isomerase: Ebp (117694368).
(15) Lathosterol <=> 7-Dehydrocholesterol. Lathosterol + 2 Ferrocytochrome b5 + Oxygen + 2 H+ <=> 7-Dehydrocholesterol + 2 Ferricytochrome b5 + 2 H2O (R07215, EC 1.14.19.20). Catalysed by Delta7-sterol 5-desaturase: Sc5d (143439054).
(16) 7-Dehydrocholesterol <=> Cholesterol. Cholesterol + NAD+ <=> 7-Dehydrocholesterol + NADH + H+ (R01451, EC 1.3.1.21). Catalysed by 7-dehydrocholesterol reductase: Dhcr7 (117718506). Alternatively: Cholesterol + NADP+ <=> 7-Dehydrocholesterol + NADPH + H+ (R01456, EC 1.3.1.21). Catalysed by 7-dehydrocholesterol reductase: Dhcr7.

[N-glycan precursor biosynthesis (module M00055, complete in this genome)]
(1) Dolichyl phosphate <=> N-Acetyl-D-glucosaminyldiphosphodolichol. UDP-N-acetyl-alpha-D-glucosamine + Dolichyl phosphate <=> UMP + N-Acetyl-D-glucosaminyldiphosphodolichol (R05969, EC 2.7.8.15). Catalysed by UDP-N-acetylglucosamine--dolichyl-phosphate N-acetylglucosaminephosphotransferase: Dpagt1 (117699122), Dpagt1 (143439084).
(2) N-Acetyl-D-glucosaminyldiphosphodolichol <=> N,N'-Chitobiosyldiphosphodolichol. UDP-N-acetyl-D-glucosamine + N-Acetyl-D-glucosaminyldiphosphodolichol <=> UDP + N,N'-Chitobiosyldiphosphodolichol (R05970, EC 2.4.1.141). Catalysed by beta-1,4-N-acetylglucosaminyltransferase: Alg13 (117694666), 117706680; beta-1,4-N-acetylglucosaminyltransferase: Alg14 (117706654).
(3) N,N'-Chitobiosyldiphosphodolichol <=> (GlcNAc)2 (Man)1 (PP-Dol)1. GDP-D-mannose + N,N'-Chitobiosyldiphosphodolichol <=> GDP + G00003 (R05972, EC 2.4.1.142). Catalysed by beta-1,4-mannosyltransferase: Alg1 (117710617).
(4) (GlcNAc)2 (Man)1 (PP-Dol)1 <=> (GlcNAc)2 (Man)2 (PP-Dol)1. GDP-D-mannose + G00003 <=> GDP + G00004 (R05973, EC 2.4.1.132). Catalysed by alpha-1,3/alpha-1,6-mannosyltransferase: Alg2 (117709283).
(5) (GlcNAc)2 (Man)2 (PP-Dol)1 <=> (GlcNAc)2 (Man)3 (PP-Dol)1. GDP-D-mannose + G00004 <=> GDP + G00005 (R06238, EC 2.4.1.257). Catalysed by alpha-1,3/alpha-1,6-mannosyltransferase: Alg2.
(6) (GlcNAc)2 (Man)3 (PP-Dol)1 <=> (GlcNAc)2 (Man)4 (PP-Dol)1. G00005 + GDP-D-mannose <=> G10526 + GDP (R06127, EC 2.4.1.131). Catalysed by alpha-1,2-mannosyltransferase: Alg11 (117721717).
(7) (GlcNAc)2 (Man)4 (PP-Dol)1 <=> (GlcNAc)2 (Man)5 (PP-Dol)1. G10526 + GDP-D-mannose <=> G00006 + GDP (R06128, EC 2.4.1.131). Catalysed by alpha-1,2-mannosyltransferase: Alg11.
(8) (GlcNAc)2 (Man)5 (PP-Dol)1 <=> (GlcNAc)2 (Man)6 (PP-Dol)1. Dolichyl phosphate D-mannose + G00006 <=> Dolichyl phosphate + G10595 (R06258, EC 2.4.1.258). Catalysed by alpha-1,3-mannosyltransferase: Alg3 (117717519).
(9) (GlcNAc)2 (Man)6 (PP-Dol)1 <=> (GlcNAc)2 (Man)7 (PP-Dol)1. Dolichyl phosphate D-mannose + G10595 <=> Dolichyl phosphate + G10596 (R06259, EC 2.4.1.259). Catalysed by alpha-1,2-mannosyltransferase: Alg9 (143439185).
